One subsystem of . (ModelSEED/MicrobiomeNotebooks), a genome-scale metabolic model of Lachnospira eligens ATCC 27750: 17 reactions and 9 genes.
The model file names no subsystems; reactions are grouped by the subsystem or pathway that their identifiers have in BiGG, VMH, KEGG or MetaCyc, so a group may be only a fragment of its pathway.

reaction | equation | compartment | EC | gene rule | PMID
L-aspartate-4-semialdehyde hydro-lyase [adding pyruvate and cyclizing; (2S,4S)-4-hydroxy-2,3,4,5-tetrahydrodipicolinate-forming] | Pyruvate + L-Aspartate4-semialdehyde -> H2O + H+ + (2S,4S)-4-Hydroxy-2,3,4,5-tetrahydrodipicolinate | cytosol | 4.3.3.7 | OIBLLI_09630 | -
2,3,4,5-tetrahydrodipicolinate:NADP+ 4-oxidoreductase | H2O + NADP + tetrahydrodipicolinate <-> NADPH + H+ + (2S,4S)-4-Hydroxy-2,3,4,5-tetrahydrodipicolinate | cytosol | - | OIBLLI_09635 | -
2,3,4,5-tetrahydrodipicolinate:NAD+ 4-oxidoreductase | H2O + NAD + tetrahydrodipicolinate <-> NADH + H+ + (2S,4S)-4-Hydroxy-2,3,4,5-tetrahydrodipicolinate | cytosol | 1.17.1.8 | OIBLLI_09635 | -
rxn03012 | L-2-Amino-6-oxopimelate -> H2O + H+ + tetrahydrodipicolinate | cytosol | 3.5.99.- | - | -
2,3,4,5-Tetrahydrodipicolinate:NADP+ oxidoreductase | NADP + tetrahydrodipicolinate <-> NADPH + H+ + Dihydrodipicolinate | cytosol | 1.3.1.26 | OIBLLI_09635 | -
Acetyl-CoA:L-2,3,4,5-tetrahydrodipicolinate N2-acetyltransferase | H2O + Acetyl-CoA + tetrahydrodipicolinate -> CoA + L-2-Acetamido-6-oxopimelate | cytosol | 2.3.1.89 | - | -
Acetyl-L,L-diaminopimelate aminotransferase | L-2-Acetamido-6-oxopimelate + L-Glutamate -> N-acetyl-LL-2,6-diaminopimelate + 2-Oxoglutarate | cytosol | 2.6.1.- | - | -
N-Succinyl-L-2,6-diaminoheptanedioate:2-oxoglutarate amino-transferase | 2-Oxoglutarate + N-Succinyl-L-2,6-diaminopimelate <-> L-Glutamate + N-Succinyl-L-2-amino-6-oxopimelate | cytosol | 2.6.1.17 | OIBLLI_04415 | -
LL-2,6-diaminoheptanedioate:2-oxoglutarate aminotransferase | 2-Oxoglutarate + LL-2,6-Diaminopimelate -> H2O + L-Glutamate + H+ + tetrahydrodipicolinate | cytosol | 2.6.1.83 | OIBLLI_04050 | -
acetyl-CoA:2-oxoglutarate C-acetyltransferase (thioester-hydrolysing, carboxymethyl forming) | H2O + Acetyl-CoA + 2-Oxoglutarate -> CoA + H+ + Homocitrate | cytosol | 2.3.3.14, 4.1.3.21 | - | -
2-Hydroxybutane-1,2,4-tricarboxylate hydro-lyase | Homocitrate -> cis-Homoaconitate + H2O | cytosol | 4.2.1.114 | - | -
Homoisocitrate hydro-lyase | H2O + cis-Homoaconitate -> Homoisocitrate | cytosol | 4.2.1.114, 4.2.1.36 | - | -
N6-Acetyl-LL-2,6-diaminoheptanedioate amidohydrolase | H2O + N-acetyl-LL-2,6-diaminopimelate -> Acetate + LL-2,6-Diaminopimelate | cytosol | 3.5.1.47 | - | -
LL-2,6-Diaminoheptanedioate 2-epimerase | LL-2,6-Diaminopimelate <-> meso-2,6-Diaminopimelate | cytosol | 5.1.1.7 | OIBLLI_05200 | -
UDP-N-acetylmuramoyl-L-alanyl-D-glutamate:(L)-meso-2,6-diaminoheptanedioate gamma-ligase (ADP-forming) | ATP + meso-2,6-Diaminopimelate + UDP-N-acetylmuramoyl-L-alanyl-D-glutamate -> ADP + Phosphate + H+ + UDP-N-acetylmuramoyl-L-alanyl-D-gamma-glutamyl-meso-2-6-diaminopimelate | cytosol | 6.3.2.13 | OIBLLI_03840 | -
UDP-N-acetylmuramoyl-L-alanyl-D-glutamyl-meso-2,6-diaminoheptanedioate:D-alanyl-D-alanine ligase(ADP-forming) | ATP + Ala-Ala + UDP-N-acetylmuramoyl-L-alanyl-D-gamma-glutamyl-meso-2-6-diaminopimelate -> ADP + Phosphate + H+ + UDP-N-acetylmuramoyl-L-alanyl-D-glutamyl-6-carboxy-L-lysyl-D-alanyl- D-alanine | cytosol | 6.3.2.10, 6.3.2.15 | OIBLLI_04365 or OIBLLI_04365 | -
meso-2,6-diaminoheptanedioate carboxy-lyase (L-lysine-forming) | H+ + meso-2,6-Diaminopimelate -> CO2 + L-Lysine | cytosol | 4.1.1.20 | OIBLLI_02690 or OIBLLI_06730 | -

Subsystem: Lysine biosynthesis